Model Exported from COBRA Toolbox (emilpaulitz/PCM): lipid remodeling, cold stress
Organism: Arabidopsis thaliana
5 reactions.

1. phytyl ester synthase (PES_pg1), EC 2.3.1.-
   [FA0706] 16:0-acp [Hexadecanoyl-[acyl-carrier-protein]] [chloroplast] + [GL0201] DG(16:0/16:0) [chloroplastMembrane] => holo-[acyl-carrier-protein] [chloroplast] + [GL0301] TG(16:0/16:0/16:0) [plastoglobuli]

2. phytyl ester synthase (PES_pg102), EC 2.3.1.-
   [FA0706] 18:1(9Z)-acp [Oleoyl-(acyl-carrier-protein)] [chloroplast] + [GL0201] DG(18:1(9Z)/16:0), prokaryotic [chloroplastMembrane] => holo-[acyl-carrier-protein] [chloroplast] + [GL0301] TG(18:1(9Z)/16:0/18:1(9Z)) [plastoglobuli]

3. phytyl ester synthase (PES_pg93), EC 2.3.1.-
   [FA0706] 18:0-acp [Stearoyl-(acyl-carrier-protein)] [chloroplast] + [GL0201] DG(18:2(9Z,12Z)/18:2(9Z,12Z)) [chloroplastMembrane] => holo-[acyl-carrier-protein] [chloroplast] + [GL0301] TG(18:2(9Z,12Z)/18:2(9Z,12Z)/18:0) [plastoglobuli]

4. galactolipid galactosyltransferase (SFR_h63), EC 2.4.1.184
   [GL0501] MGDG(18:2(9Z,12Z)_18:3(9Z,12Z,15Z)) + [GL0501] MGDG(18:2(9Z,12Z)/16:2(7Z,10Z)), prokaryotic => [GL0501] DGDG(18:2(9Z,12Z)_18:3(9Z,12Z,15Z)) + [GL0201] DG(18:2(9Z,12Z)/16:2(7Z,10Z)), prokaryotic  (chloroplastMembrane)

5. phytyl ester synthase (PES_pg12), EC 2.3.1.-
   [FA0706] 16:0-acp [Hexadecanoyl-[acyl-carrier-protein]] [chloroplast] + [GL0201] DG(18:2(9Z,12Z)/16:2(7Z,10Z)), prokaryotic [chloroplastMembrane] => holo-[acyl-carrier-protein] [chloroplast] + [GL0301] TG(18:2(9Z,12Z)/16:2(7Z,10Z)/16:0) [plastoglobuli]